Starch and sucrose metabolism in Ruminococcus torques ATCC 27756
Subsystem of AGORA2 Ruminococcus torques ATCC 27756, a genome-scale metabolic model of Ruminococcus torques ATCC 27756, version 2.01. It holds 15 reactions and 6 genes.

reaction | equation | compartment | EC | gene rule | PMID
Maltodextrin glucosidase (dextrin) | Dextrin + 5 H2O -> 6 D-glucose | cytosol | 3.2.1.20 | 411460.6.peg.769 | -
Isomaltose 6-alpha-D-glucanohydrolase | H2O + Isomaltose, Brachiose -> 2 D-glucose | cytosol | 3.2.1.10 | 411460.6.peg.769 | -
maltose-6-phosphate hydrolase | H2O + Maltose 6-phosphate -> D-Glucose 6-phosphate + D-glucose | cytosol | 3.2.1.122 | - | -
Amylomaltase (maltotriose) | Maltose + maltotriose -> D-glucose + Maltotetraose | cytosol | 2.4.1.25 | 411460.6.peg.1536 | -
Amylomaltase (maltotetraose) | Maltose + Maltotetraose -> D-glucose + maltopentaose | cytosol | 2.4.1.25 | 411460.6.peg.1536 | -
Amylomaltase (maltopentaose) | Maltose + maltopentaose -> D-glucose + Maltohexaose | cytosol | 2.4.1.25 | 411460.6.peg.1536 | -
Amylomaltase (maltohexaose) | Maltose + Maltohexaose -> D-glucose + maltoheptaose | cytosol | 2.4.1.25 | 411460.6.peg.1536 | -
Maltodextrin glucosidase (maltoheptaose) | H2O + maltoheptaose -> D-glucose + Maltohexaose | cytosol | 3.2.1.1 | 411460.6.peg.769 | -
Maltodextrin glucosidase (maltohexaose) | H2O + Maltohexaose -> D-glucose + maltopentaose | cytosol | 3.2.1.1 | 411460.6.peg.769 | -
Maltodextrin glucosidase (maltopentaose) | H2O + maltopentaose -> D-glucose + Maltotetraose | cytosol | 3.2.1.1 | 411460.6.peg.769 | -
Maltodextrin glucosidase (maltotetraose) | H2O + Maltotetraose -> D-glucose + maltotriose | cytosol | 3.2.1.1 | 411460.6.peg.769 | -
Maltodextrin Glucosidase (Maltotriose) | H2O + maltotriose -> D-glucose + Maltose | cytosol | 3.2.1.20 | 411460.6.peg.769 | -
Alpha-Glucosidase | H2O + Maltose -> 2 D-glucose | cytosol | 3.2.1.20 | 411460.6.peg.2125 or 411460.6.peg.769 | -
Glycogen phosphorylase | Glycogen + H+ + phosphate <-> D-Glucose 1-phosphate + glycogen(n-1) | cytosol | 2.4.1.1 | 411460.6.peg.1537 or 411460.6.peg.1823 | -
Glycogen synthase ADPGlc | ADP alpha-D-glucoside(2-) + glycogen(n-1) <-> ADP + Glycogen | cytosol | 2.4.1.21 | 411460.6.peg.37 | -

Genes: 411460.6.peg.1536, 411460.6.peg.769, 411460.6.peg.1537, 411460.6.peg.1823, 411460.6.peg.37, 411460.6.peg.2125